Propanoate metabolism in Fusobacterium nucleatum
Subsystem of 155615.5 (emmamglass/Bacterial_Pathogens_GENRE_Database), a genome-scale metabolic model of Fusobacterium nucleatum. It holds 7 reactions and 9 genes.
The model file names no subsystems; reactions are grouped by the subsystem or pathway that their identifiers have in BiGG, VMH, KEGG or MetaCyc, so a group may be only a fragment of its pathway.
The model names genes by KEGG entries, such as cbn:CbC4_1682. These are probably homologs, not this organism's own genes.

reaction | equation | compartment | EC | gene rule | PMID
rxn02123_c: Lactoyl-CoA hydro-lyase | Lactoyl-CoA ⇌ Acrylyl-CoA + H2O | cytosol | 4.2.1.54 | cbn:CbC4_1682 or dmi:Desmer_1800 | -
rxn00741_c: 2-Hydroxybutyrate:NAD+ oxidoreductase | 2-Hydroxybutyrate + NAD ⇌ NADH + H+ + 2-Oxobutyrate | cytosol | 1.1.1.27 | fnc:HMPREF0946_00615 | -
rxn35425_c: 2-Oxobutanoate formate lyase | CoA + 2-Oxobutyrate ⇌ Formate + Propionyl-CoA | cytosol | 2.3.1.-, 2.3.1.54 | fnc:HMPREF0946_01047 | -
rxn28107_c: PTAALT-RXN | Phosphate + Propionyl-CoA ⇌ CoA + Propionyl phosphate | cytosol | 2.3.1.-, 2.3.1.222, 2.3.1.8 | fnc:HMPREF0946_00618 | -
rxn28091_c: ATP:propanoate phosphotransferase | Propionate + ATP ⇌ Propionyl phosphate + ADP | cytosol | 2.7.2.1, 2.7.2.15 | fnc:HMPREF0946_00617 | -
rxn01710_c: Propane-1,3-diol:NAD+ 1-oxidoreductase | Propanal + NADH + H+ ⇌ Optal + NAD | cytosol | 1.1.1.1, 1.1.1.202 | fpei:C4N17_07375 | -
rxn00990_c: Acetoacetyl-CoA:acetate CoA-transferase | Acetate + Acetoacetyl-CoA ⇌ Acetyl-CoA + Acetoacetate | cytosol | 2.8.3.-, 2.8.3.8 | fnc:HMPREF0946_01604 or fnc:HMPREF0946_01605 | -